Roseibacterium-elongatum (paromita98/RECONSTRUCTION-OF-GENOME-SCALE-METABOLIC-MODEL): oleate biosynthesis IV (anaerobic)
Organism: Roseicyclus elongatus
57 reactions and 9 genes.

1. Dodecanoyl-[acyl-carrier protein]:malonyl-CoA C-acyltransferase(decarboxylating, oxoacyl- and enoyl-reducing), EC 1.3.1.9
   H+ + NADH + (2E)-Dodecenoyl-[acp] -> NAD + Dodecanoyl-ACP  (cytosol)
   Genes: NZ_CP004372_1_2339154_2339912 or NZ_CP004372_1_2574531_2573767 or NZ_CP004372_1_564918_566282 or NZ_CP004372_1_686405_685023

2. dodecanoyl-[acyl-carrier-protein]:malonyl-[acyl-carrier-protein] C-acyltransferase (decarboxylating), EC 2.3.1.179, 2.3.1.41
   H+ + Dodecanoyl-ACP + Malonyl-acyl-carrierprotein- -> CO2 + 3-oxotetradecanoyl-acp + ACP  (cytosol)
   Genes: NZ_CP004372_1_2315392_2316636 or NZ_CP004372_1_2337921_2339135 or NZ_CP004372_1_2444544_2443573 or NZ_CP004372_1_2865011_2863818 or NZ_CP004372_1_564918_566282 or NZ_CP004372_1_686405_685023

3. (3R)-3-Hydroxytetradecanoyl-[acyl-carrier-protein]:NADP+ oxidoreductase, EC 1.1.1.100
   NADP + HMA <-> H+ + NADPH + 3-oxotetradecanoyl-acp  (cytosol)
   Genes: NZ_CP004372_1_2314027_2314761 or NZ_CP004372_1_564918_566282 or NZ_CP004372_1_686405_685023

4. (3R)-3-Hydroxybutanoyl-[acyl-carrier-protein] hydro-lyase, EC 4.2.1.59, 4.2.1.58, 4.2.1.60, 4.2.1.61
   (R)-3-Hydroxybutanoyl-[acyl-carrier protein] -> H2O + But-2-enoyl-[acyl-carrier protein]  (cytosol)

5. Butyryl-[acyl-carrier protein]:malonyl-CoA C-acyltransferase(decarboxylating, oxoacyl- and enoyl-reducing), EC 1.3.1.9
   H+ + NADH + But-2-enoyl-[acyl-carrier protein] -> NAD + Butyryl-ACP  (cytosol)
   Genes: NZ_CP004372_1_2339154_2339912 or NZ_CP004372_1_2574531_2573767 or NZ_CP004372_1_564918_566282 or NZ_CP004372_1_686405_685023

6. butyryl-[acyl-carrier protein]:malonyl-[acyl-carrier-protein] C-acyltransferase (decarboxylating), EC 2.3.1.179, 2.3.1.41
   H+ + Butyryl-ACP + Malonyl-acyl-carrierprotein- -> CO2 + 3-Oxohexanoyl-[acp] + ACP  (cytosol)
   Genes: NZ_CP004372_1_2315392_2316636 or NZ_CP004372_1_2337921_2339135 or NZ_CP004372_1_2444544_2443573 or NZ_CP004372_1_2865011_2863818 or NZ_CP004372_1_564918_566282 or NZ_CP004372_1_686405_685023

7. (3R)-3-Hydroxyhexanoyl-[acyl-carrier-protein]:NADP+ oxidoreductase, EC 1.1.1.100
   NADP + D-3-Hydroxyhexanoyl-[acp] <-> H+ + NADPH + 3-Oxohexanoyl-[acp]  (cytosol)
   Genes: NZ_CP004372_1_2314027_2314761 or NZ_CP004372_1_564918_566282 or NZ_CP004372_1_686405_685023

8. 3-hydroxyacyl-[acyl-carrier-protein] dehydratase (n-C4:0), EC 4.2.1.59, 4.2.1.58, 4.2.1.60, 4.2.1.61
   (R)-3-Hydroxyacyl-[acyl-carrier protein] <-> H2O + But-2-enoyl-[acyl-carrier protein]  (cytosol)

9. (3R)-3-Hydroxybutanoyl-[acyl-carrier-protein] hydro-lyase, EC 2.3.1.86
   D-3-Hydroxyhexanoyl-[acp] <-> H2O + (2E)-Hexenoyl-[acp]  (cytosol)
   Genes: NZ_CP004372_1_564918_566282 or NZ_CP004372_1_686405_685023

10. Hexanoyl-[acyl-carrier protein]:malonyl-CoA C-acyltransferase(decarboxylating, oxoacyl- and enoyl-reducing), EC 1.3.1.9
   H+ + NADH + (2E)-Hexenoyl-[acp] -> NAD + Hexanoyl-ACP  (cytosol)
   Genes: NZ_CP004372_1_2339154_2339912 or NZ_CP004372_1_2574531_2573767 or NZ_CP004372_1_564918_566282 or NZ_CP004372_1_686405_685023

11. hexanoyl-[acyl-carrier protein]:malonyl-[acyl-carrier-protein] C-acyltransferase (decarboxylating), EC 2.3.1.179, 2.3.1.41
   H+ + Hexanoyl-ACP + Malonyl-acyl-carrierprotein- -> CO2 + 3-oxooctanoyl-acp + ACP  (cytosol)
   Genes: NZ_CP004372_1_2315392_2316636 or NZ_CP004372_1_2337921_2339135 or NZ_CP004372_1_2444544_2443573 or NZ_CP004372_1_2865011_2863818 or NZ_CP004372_1_564918_566282 or NZ_CP004372_1_686405_685023

12. (3R)-3-Hydroxyoctanoyl-[acyl-carrier-protein]:NADP+ oxidoreductase, EC 1.1.1.100
   NADP + (R)-3-Hydroxyoctanoyl-[acyl-carrier protein] <-> H+ + NADPH + 3-oxooctanoyl-acp  (cytosol)
   Genes: NZ_CP004372_1_2314027_2314761 or NZ_CP004372_1_564918_566282 or NZ_CP004372_1_686405_685023

13. (3R)-3-Hydroxypalmitoyl-[acyl-carrier-protein] hydro-lyase, EC 2.3.1.86
   R-3-hydroxypalmitoyl-acyl-carrierprotein- <-> H2O + (2E)-Hexadecenoyl-[acp]  (cytosol)
   Genes: NZ_CP004372_1_564918_566282 or NZ_CP004372_1_686405_685023

14. Hexadecanoyl-[acyl-carrier protein]:malonyl-CoA C-acyltransferase(decarboxylating, oxoacyl- and enoyl-reducing), EC 1.3.1.9
   H+ + NADH + (2E)-Hexadecenoyl-[acp] -> NAD + hexadecanoyl-acp  (cytosol)
   Genes: NZ_CP004372_1_2339154_2339912 or NZ_CP004372_1_2574531_2573767 or NZ_CP004372_1_564918_566282 or NZ_CP004372_1_686405_685023

15. trans hexadecenoyl-[acp] reductase, EC 1.3.1.9
   H+ + NADH + (2E)-Hexadecenoyl-[acp] -> NAD + Palmitoyl-ACP  (cytosol)
   Genes: NZ_CP004372_1_2339154_2339912 or NZ_CP004372_1_2574531_2573767

16. 3-oxoacyl-[acyl-carrier-protein] synthase (n-C18:0), EC 2.3.1.179, 2.3.1.41
   H+ + Malonyl-acyl-carrierprotein- + Palmitoyl-ACP -> CO2 + ACP + 3-Oxooctadecanoyl-[acyl-carrier protein]  (cytosol)
   Genes: NZ_CP004372_1_2315392_2316636 or NZ_CP004372_1_2337921_2339135 or NZ_CP004372_1_2865011_2863818

17. 3-oxoacyl-[acyl-carrier-protein] reductase (n-C18:0), EC 1.1.1.100
   H+ + NADPH + 3-Oxooctadecanoyl-[acyl-carrier protein] <-> NADP + R-3-Hydroxyoctadecanoyl-acyl-carrierprotein-  (cytosol)
   Genes: NZ_CP004372_1_2314027_2314761

18. 3-hydroxyacyl-[acyl-carrier-protein] dehydratase (n-C18:0), EC 4.2.1.59, 4.2.1.58, 4.2.1.60, 4.2.1.61
   R-3-Hydroxyoctadecanoyl-acyl-carrierprotein- -> H2O + trans-octadec-2-enoyl-[acyl-carrier protein]  (cytosol)

19. (3R)-3-Hydroxybutanoyl-[acyl-carrier-protein] hydro-lyase, EC 2.3.1.86
   (R)-3-Hydroxyoctanoyl-[acyl-carrier protein] -> H2O + (2E)-Octenoyl-[acp]  (cytosol)
   Genes: NZ_CP004372_1_564918_566282 or NZ_CP004372_1_686405_685023

20. Octanoyl-[acyl-carrier protein]:malonyl-CoA C-acyltransferase(decarboxylating, oxoacyl- and enoyl-reducing), EC 1.3.1.9
   H+ + NADH + (2E)-Octenoyl-[acp] -> NAD + Octanoyl-ACP  (cytosol)
   Genes: NZ_CP004372_1_2339154_2339912 or NZ_CP004372_1_2574531_2573767 or NZ_CP004372_1_564918_566282 or NZ_CP004372_1_686405_685023

21. Octanoyl-[acyl-carrier protein]:malonyl-[acyl-carrier-protein] C-acyltransferase (decarboxylating), EC 2.3.1.179, 2.3.1.41
   H+ + Octanoyl-ACP + Malonyl-acyl-carrierprotein- -> CO2 + 3-oxodecanoyl-acp + ACP  (cytosol)
   Genes: NZ_CP004372_1_2315392_2316636 or NZ_CP004372_1_2337921_2339135 or NZ_CP004372_1_2444544_2443573 or NZ_CP004372_1_2865011_2863818 or NZ_CP004372_1_564918_566282 or NZ_CP004372_1_686405_685023

22. (3R)-3-Hydroxydecanoyl-[acyl-carrier-protein]:NADP+ oxidoreductase, EC 1.1.1.100
   H+ + NADPH + 3-oxodecanoyl-acp -> NADP + (R)-3-Hydroxydecanoyl-[acyl-carrier protein]  (cytosol)
   Genes: NZ_CP004372_1_2314027_2314761 or NZ_CP004372_1_564918_566282 or NZ_CP004372_1_686405_685023

23. (3R)-3-Hydroxybutanoyl-[acyl-carrier-protein] hydro-lyase, EC 2.3.1.86
   (R)-3-Hydroxydecanoyl-[acyl-carrier protein] <-> H2O + (2E)-Decenoyl-[acp]  (cytosol)
   Genes: NZ_CP004372_1_564918_566282 or NZ_CP004372_1_686405_685023

24. Decanoyl-[acyl-carrier protein]:malonyl-CoA C-acyltransferase(decarboxylating, oxoacyl- and enoyl-reducing), EC 1.3.1.9
   H+ + NADH + (2E)-Decenoyl-[acp] -> NAD + Decanoyl-ACP  (cytosol)
   Genes: NZ_CP004372_1_2339154_2339912 or NZ_CP004372_1_2574531_2573767 or NZ_CP004372_1_564918_566282 or NZ_CP004372_1_686405_685023

25. Decanoyl-[acyl-carrier protein]:malonyl-[acyl-carrier-protein] C-acyltransferase (decarboxylating), EC 2.3.1.179, 2.3.1.41
   H+ + Decanoyl-ACP + Malonyl-acyl-carrierprotein- -> CO2 + 3-oxododecanoyl-acp + ACP  (cytosol)
   Genes: NZ_CP004372_1_2315392_2316636 or NZ_CP004372_1_2337921_2339135 or NZ_CP004372_1_2444544_2443573 or NZ_CP004372_1_2865011_2863818 or NZ_CP004372_1_564918_566282 or NZ_CP004372_1_686405_685023

26. (3R)-3-Hydroxydodecanoyl-[acyl-carrier-protein]:NADP+ oxidoreductase, EC 1.1.1.100
   NADP + D-3-Hydroxydodecanoyl-[acp] <-> H+ + NADPH + 3-oxododecanoyl-acp  (cytosol)
   Genes: NZ_CP004372_1_2314027_2314761 or NZ_CP004372_1_564918_566282 or NZ_CP004372_1_686405_685023

27. (3R)-3-Hydroxypalmitoyl-[acyl-carrier-protein] hydro-lyase, EC 2.3.1.86
   HMA <-> H2O + (2E)-Tetradecenoyl-[acp]  (cytosol)
   Genes: NZ_CP004372_1_564918_566282 or NZ_CP004372_1_686405_685023

28. Tetradecanoyl-[acyl-carrier protein]:malonyl-CoA C-acyltransferase(decarboxylating, oxoacyl- and enoyl-reducing), EC 1.3.1.9
   H+ + NADH + (2E)-Tetradecenoyl-[acp] -> NAD + Myristoyl-ACP  (cytosol)
   Genes: NZ_CP004372_1_2339154_2339912 or NZ_CP004372_1_2574531_2573767 or NZ_CP004372_1_564918_566282 or NZ_CP004372_1_686405_685023

29. Tetradecanoyl-[acyl-carrier protein]:malonyl-[acyl-carrier-protein] C-acyltransferase (decarboxylating), EC 2.3.1.179, 2.3.1.41
   H+ + Myristoyl-ACP + Malonyl-acyl-carrierprotein- -> CO2 + 3-oxohexadecanoyl-acp + ACP  (cytosol)
   Genes: NZ_CP004372_1_2315392_2316636 or NZ_CP004372_1_2337921_2339135 or NZ_CP004372_1_2444544_2443573 or NZ_CP004372_1_2865011_2863818 or NZ_CP004372_1_564918_566282 or NZ_CP004372_1_686405_685023

30. (3R)-3-Hydroxypalmitoyl-[acyl-carrier-protein]:NADP+ oxidoreductase, EC 1.1.1.100
   NADP + R-3-hydroxypalmitoyl-acyl-carrierprotein- <-> H+ + NADPH + 3-oxohexadecanoyl-acp  (cytosol)
   Genes: NZ_CP004372_1_2314027_2314761 or NZ_CP004372_1_564918_566282 or NZ_CP004372_1_686405_685023

31. (3R)-3-Hydroxybutanoyl-[acyl-carrier protein]:NADP+ oxidoreductase, EC 1.1.1.100
   NADP + (R)-3-Hydroxybutanoyl-[acyl-carrier protein] <-> H+ + NADPH + Acetoacetyl-ACP  (cytosol)
   Genes: NZ_CP004372_1_2314027_2314761 or NZ_CP004372_1_564918_566282 or NZ_CP004372_1_686405_685023

32. acyl-[acyl-carrier-protein]:NAD+ oxidoreductase, EC 1.3.1.9
   H+ + NADH + trans-2,3-Dehydroacyl-[acyl-carrier protein] -> NAD + Acyl-[acyl-carrier protein]  (cytosol)
   Genes: NZ_CP004372_1_2339154_2339912 or NZ_CP004372_1_2574531_2573767

33. (3R)-3-Hydroxypalmitoyl-[acyl-carrier protein] hydro-lyase, EC 4.2.1.59, 4.2.1.58, 4.2.1.60, 4.2.1.61
   R-3-hydroxypalmitoyl-acyl-carrierprotein- <-> H2O + 2-Hexadecenoyl-[acyl-carrier protein]  (cytosol)

34. rxn07579, EC 1.3.1.9
   H+ + NADH + (2E)-Octadecenoyl-[acp] -> NAD + Stearoyl-[acyl-carrier protein]  (cytosol)
   Genes: NZ_CP004372_1_2339154_2339912 or NZ_CP004372_1_2574531_2573767

35. 3-oxoacyl-[acyl-carrier-protein] synthase (n-C12:1), EC 2.3.1.179, 2.3.1.41
   H+ + Malonyl-acyl-carrierprotein- + cis-dec-3-enoyl-[acyl-carrier protein] -> CO2 + ACP + 3-oxo-cis-dodec-5-enoyl-[acyl-carrier protein]  (cytosol)
   Genes: NZ_CP004372_1_2315392_2316636 or NZ_CP004372_1_2337921_2339135 or NZ_CP004372_1_2865011_2863818

36. 3-oxoacyl-[acyl-carrier-protein] reductase (n-C12:1), EC 1.1.1.100
   H+ + NADPH + 3-oxo-cis-dodec-5-enoyl-[acyl-carrier protein] <-> NADP + (R)-3-hydroxy-cis-dodec-5-enoyl-[acyl-carrier protein]  (cytosol)
   Genes: NZ_CP004372_1_2314027_2314761

37. 3-hydroxyacyl-[acyl-carrier-protein] dehydratase (n-C12:1), EC 4.2.1.59, 4.2.1.58, 4.2.1.60, 4.2.1.61
   (R)-3-hydroxy-cis-dodec-5-enoyl-[acyl-carrier protein] -> H2O + trans-3-cis-5-dodecenoyl-[acyl-carrier protein]  (cytosol)

38. enoyl-[acyl-carrier-protein] reductase (NADH) (n-C12:1), EC 1.3.1.9
   H+ + NADH + trans-3-cis-5-dodecenoyl-[acyl-carrier protein] <-> NAD + cis-dodec-5-enoyl-[acyl-carrier protein]  (cytosol)
   Genes: NZ_CP004372_1_2339154_2339912 or NZ_CP004372_1_2574531_2573767

39. 3-oxoacyl-[acyl-carrier-protein] synthase (n-C14:1), EC 2.3.1.179, 2.3.1.41
   H+ + Malonyl-acyl-carrierprotein- + cis-dodec-5-enoyl-[acyl-carrier protein] -> CO2 + ACP + 3-oxo-cis-myristol-7-eoyl-[acyl-carrier protein]  (cytosol)
   Genes: NZ_CP004372_1_2315392_2316636 or NZ_CP004372_1_2337921_2339135 or NZ_CP004372_1_2865011_2863818

40. 3-oxoacyl-[acyl-carrier-protein] reductase (n-C14:1), EC 1.1.1.100
   H+ + NADPH + 3-oxo-cis-myristol-7-eoyl-[acyl-carrier protein] <-> NADP + (R)-3-hydroxy-cis-myristol-7-eoyl-[acyl-carrier protein]  (cytosol)
   Genes: NZ_CP004372_1_2314027_2314761

41. 3-hydroxyacyl-[acyl-carrier-protein] dehydratase (n-C14:1), EC 4.2.1.59, 4.2.1.58, 4.2.1.60, 4.2.1.61
   (R)-3-hydroxy-cis-myristol-7-eoyl-[acyl-carrier protein] -> H2O + trans-3-cis-7-myristoleoyl-[acyl-carrier protein]  (cytosol)

42. enoyl-[acyl-carrier-protein] reductase (NADH) (n-C14:1), EC 1.3.1.9
   H+ + NADH + trans-3-cis-7-myristoleoyl-[acyl-carrier protein] <-> NAD + Tetradecenoyl-ACP  (cytosol)
   Genes: NZ_CP004372_1_2339154_2339912 or NZ_CP004372_1_2574531_2573767

43. 3-oxoacyl-[acyl-carrier-protein] synthase (n-C16:1), EC 2.3.1.179, 2.3.1.41
   H+ + Malonyl-acyl-carrierprotein- + Tetradecenoyl-ACP -> CO2 + ACP + 3-oxo-cis-palm-9-eoyl-[acyl-carrier protein]  (cytosol)
   Genes: NZ_CP004372_1_2315392_2316636 or NZ_CP004372_1_2337921_2339135 or NZ_CP004372_1_2865011_2863818

44. 3-oxoacyl-[acyl-carrier-protein] reductase (n-C16:1), EC 1.1.1.100
   H+ + NADPH + 3-oxo-cis-palm-9-eoyl-[acyl-carrier protein] <-> NADP + (R)-3-hydroxy-cis-palm-9-eoyl-[acyl-carrier protein]  (cytosol)
   Genes: NZ_CP004372_1_2314027_2314761

45. 3-hydroxyacyl-[acyl-carrier-protein] dehydratase (n-C16:1), EC 4.2.1.59, 4.2.1.58, 4.2.1.60, 4.2.1.61
   (R)-3-hydroxy-cis-palm-9-eoyl-[acyl-carrier protein] -> H2O + trans-3-cis-9-palmitoleoyl-[acyl-carrier protein]  (cytosol)

46. enoyl-[acyl-carrier-protein] reductase (NADH) (n-C16:1), EC 1.3.1.9
   H+ + NADH + trans-3-cis-9-palmitoleoyl-[acyl-carrier protein] <-> NAD + Hexadecenoyl-ACP  (cytosol)
   Genes: NZ_CP004372_1_2339154_2339912 or NZ_CP004372_1_2574531_2573767

47. 3-oxoacyl-[acyl-carrier-protein] synthase (n-C18:1), EC 2.3.1.179, 2.3.1.41
   H+ + Malonyl-acyl-carrierprotein- + Hexadecenoyl-ACP -> CO2 + ACP + 3-oxo-cis-vacc-11-enoyl-[acyl-carrier protein]  (cytosol)
   Genes: NZ_CP004372_1_2315392_2316636 or NZ_CP004372_1_2337921_2339135 or NZ_CP004372_1_2865011_2863818

48. 3-oxoacyl-[acyl-carrier-protein] reductase (n-C18:1), EC 1.1.1.100
   H+ + NADPH + 3-oxo-cis-vacc-11-enoyl-[acyl-carrier protein] <-> NADP + (R)-3-hydroxy-cis-vacc-11-enoyl-[acyl-carrier protein]  (cytosol)
   Genes: NZ_CP004372_1_2314027_2314761

49. 3-hydroxyacyl-[acyl-carrier-protein] dehydratase (n-C18:1), EC 4.2.1.59, 4.2.1.58, 4.2.1.60, 4.2.1.61
   (R)-3-hydroxy-cis-vacc-11-enoyl-[acyl-carrier protein] -> H2O + trans-3-cis-11-vacceoyl-[acyl-carrier protein]  (cytosol)

50. enoyl-[acyl-carrier-protein] reductase (NADH) (n-C18:1), EC 1.3.1.9
   H+ + NADH + trans-3-cis-11-vacceoyl-[acyl-carrier protein] <-> NAD + Octadecenoyl-ACP  (cytosol)
   Genes: NZ_CP004372_1_2339154_2339912 or NZ_CP004372_1_2574531_2573767

51. b-ketoacyl synthetase (Iso-C14:0), EC 2.3.1.179, 2.3.1.41
   12 H+ + 8 NADPH + 4 Malonyl-acyl-carrierprotein- + Iso-C6:0 ACP -> 4 H2O + 4 CO2 + 8 NADP + 4 ACP + Iso-C14:0 ACP  (cytosol)
   Genes: NZ_CP004372_1_2315392_2316636 or NZ_CP004372_1_2337921_2339135 or NZ_CP004372_1_2865011_2863818

52. b-ketoacyl synthetase (Iso-C15:0), EC 2.3.1.179, 2.3.1.41
   12 H+ + 8 NADPH + 4 Malonyl-acyl-carrierprotein- + Iso-C7:0 ACP -> 4 H2O + 4 CO2 + 8 NADP + 4 ACP + iso-C15:0 ACP  (cytosol)
   Genes: NZ_CP004372_1_2315392_2316636 or NZ_CP004372_1_2337921_2339135 or NZ_CP004372_1_2865011_2863818

53. b-ketoacyl synthetase (C15:0), EC 2.3.1.179, 2.3.1.41
   15 H+ + 10 NADPH + 5 Malonyl-acyl-carrierprotein- + Fatty Acid (n-C5:0 ACP) -> 5 H2O + 5 CO2 + 10 NADP + 5 ACP + pentadecanoyl-ACP (n-C15:0ACP)  (cytosol)
   Genes: NZ_CP004372_1_2315392_2316636 or NZ_CP004372_1_2337921_2339135 or NZ_CP004372_1_2865011_2863818

54. b-ketoacyl synthetase (Iso-C16:0), EC 2.3.1.179, 2.3.1.41
   15 H+ + 10 NADPH + 5 Malonyl-acyl-carrierprotein- + Iso-C6:0 ACP -> 5 H2O + 5 CO2 + 10 NADP + 5 ACP + Iso-C16:0 ACP  (cytosol)
   Genes: NZ_CP004372_1_2315392_2316636 or NZ_CP004372_1_2337921_2339135 or NZ_CP004372_1_2865011_2863818

55. b-ketoacyl synthetase (C17:0), EC 2.3.1.179, 2.3.1.41
   18 H+ + 12 NADPH + 6 Malonyl-acyl-carrierprotein- + Fatty Acid (n-C5:0 ACP) -> 6 H2O + 6 CO2 + 12 NADP + 6 ACP + heptadecanoyl-ACP (n-C17:0ACP)  (cytosol)
   Genes: NZ_CP004372_1_2315392_2316636 or NZ_CP004372_1_2337921_2339135 or NZ_CP004372_1_2865011_2863818

56. MALONYL-ACPDECARBOX-RXN, EC 2.3.1.179, 2.3.1.41
   H+ + Malonyl-acyl-carrierprotein- -> CO2 + Acetyl-ACP  (cytosol)
   Genes: NZ_CP004372_1_2315392_2316636 or NZ_CP004372_1_2337921_2339135 or NZ_CP004372_1_2865011_2863818

57. Acyl-[acyl-carrier-protein]:malonyl-[acyl-carrier-protein] C-acyltransferase (decarboxylating), EC 2.3.1.179, 2.3.1.41
   H+ + Malonyl-acyl-carrierprotein- + Acetyl-ACP -> CO2 + Acetoacetyl-ACP + ACP  (cytosol)
   Genes: NZ_CP004372_1_2315392_2316636 or NZ_CP004372_1_2337921_2339135 or NZ_CP004372_1_2444544_2443573 or NZ_CP004372_1_2865011_2863818 or NZ_CP004372_1_564918_566282 or NZ_CP004372_1_686405_685023

Genes: NZ_CP004372_1_2339154_2339912, NZ_CP004372_1_2574531_2573767, NZ_CP004372_1_564918_566282, NZ_CP004372_1_686405_685023, NZ_CP004372_1_2314027_2314761, NZ_CP004372_1_2315392_2316636, NZ_CP004372_1_2337921_2339135, NZ_CP004372_1_2444544_2443573, NZ_CP004372_1_2865011_2863818